Peptidoglycan biosynthesis in Faecalibacterium prausnitzii L2-6
Subsystem of Path2Models BMID000000142573, a genome-scale metabolic model of Faecalibacterium prausnitzii L2-6. It holds 14 reactions and 11 genes.
The model assigns no subsystems; reactions are grouped by the KEGG pathway of their KEGG reaction, so a group may be only a fragment of its pathway. Arrows are two-way because the pipeline did not curate directions.

1. UDP-N-acetylmuramoyl-L-alanyl-D-glutamyl-meso-2,6-diaminoheptanedioate:D-alanyl-D-alanine ligase(ADP-forming) (MNXR5251_i), EC 6.3.2.10, 6.3.2.15
   H(+) + UDP-N-acetylmuramoyl-L-alanyl-D-glutamyl-6-carboxy-L-lysyl-D-alanyl-D-alanine + ADP + phosphate <-> UDP-N-acetylmuramoyl-L-alanyl-D-gamma-glutamyl-meso-2,6-diaminoheptanedioate(4-) + ATP + D-alanyl-D-alanine  (intracellular)
   Genes: FP2_25160

2. D-alanine:D-alanine ligase (ADP-forming) (MNXR614_i), EC 6.3.2.4
   H(+) + D-alanyl-D-alanine + ADP + phosphate <-> 2 D-alanine zwitterion + ATP  (intracellular)
   Genes: FP2_02400

3. UDP-N-acetylmuramoyl-L-alanyl-D-glutamyl-L-lysine:alanyl-D-alanine ligase (ADP-forming) (MNXR56012_i), EC 6.3.2.10
   H(+) + ADP + UDP-N-acetyl-alpha-D-muramoyl-L-alanyl-gamma-D-glutamyl-L-lysyl-D-alanyl-D-alanine + phosphate <-> ATP + D-alanyl-D-alanine + UDP-N-acetylmuramoyl-L-alanyl-D-gamma-glutamyl-L-lysine(3-)  (intracellular)
   Genes: FP2_25160

4. UDP-N-acetylmuramoyl-L-alanyl-D-glutamate:(L)-meso-2,6-diaminoheptanedioate gamma-ligase (ADP-forming) (MNXR5186_i), EC 6.3.2.13
   H(+) + UDP-N-acetylmuramoyl-L-alanyl-D-gamma-glutamyl-meso-2,6-diaminoheptanedioate(4-) + ADP + phosphate <-> ATP + meso-2,6-diaminopimelic acid dizwitterion + UDP-N-acetylmuramoyl-L-alanyl-D-glutamate(4-)  (intracellular)
   Genes: FP2_25210

5. UDP-N-acetylmuramoyl-L-alanine:D-glutamate ligase(ADP-forming) (MNXR5205_i), EC 6.3.2.9
   H(+) + ADP + phosphate + UDP-N-acetylmuramoyl-L-alanyl-D-glutamate(4-) <-> UDP-N-acetylmuramoyl-L-alaninate(3-) + ATP + D-glutamate  (intracellular)
   Genes: FP2_20780

6. UDP-N-acetylmuramate:L-alanine ligase (ADP-forming) (MNXR55986_i), EC 6.3.2.8
   H(+) + UDP-N-acetylmuramoyl-L-alaninate(3-) + ADP + phosphate <-> ATP + L-alanine zwitterion + UDP-N-acetyl-alpha-D-muramate  (intracellular)
   Genes: FP2_23390

7. UDP-N-acetylmuramate:NADP+ oxidoreductase (MNXR56251_i), EC 1.1.1.158
   H(+) + NADH(2-) + UDP-N-acetyl-3-O-(1-carboxylatovinyl)-alpha-D-glucosamine <-> UDP-N-acetyl-alpha-D-muramate + NAD(+)  (intracellular)
   Genes: FP2_07560

8. UDP-N-acetylmuramate:NADP+ oxidoreductase (MNXR55988_i), EC 1.1.1.158
   H(+) + UDP-N-acetyl-3-O-(1-carboxylatovinyl)-alpha-D-glucosamine + NADPH <-> NADP(+) + UDP-N-acetyl-alpha-D-muramate  (intracellular)
   Genes: FP2_07560

9. undecaprenyl-diphosphate phosphohydrolase (MNXR56541_i), EC 3.6.1.27
   H2O + Undecaprenyl diphosphate <-> H(+) + ditrans,octacis-undecaprenyl phosphate + phosphate  (intracellular)
   Genes: FP2_20330

10. UDPMurAc(oyl-L-Ala-D-gamma-Glu-L-Lys-D-Ala-D-Ala):undecaprenyl-phosphate phospho-N-acetylmuramoyl-pentapeptide-transferase (MNXR59903_i), EC 2.7.8.13
   undecaprenyldiphosphonato-N-acetylmuramoyl-L-alanyl-D-gamma-glutamyl-L-lysyl-D-alanyl-D-alanine + UMP(2-) <-> UDP-N-acetyl-alpha-D-muramoyl-L-alanyl-gamma-D-glutamyl-L-lysyl-D-alanyl-D-alanine + ditrans,octacis-undecaprenyl phosphate  (intracellular)
   Genes: FP2_09640 or FP2_25170

11. UDP-N-acetylmuramoyl-L-alanyl-gamma-D-glutamyl-meso-2,6-diaminopimeloyl-D-alanyl-D-alanine:undecaprenyl-phosphate phospho-N-acetylmuramoyl-pentapeptide-transferase (MNXR36199_i), EC 2.7.8.13
   UDP-N-acetylmuramoyl-L-alanyl-D-glutamyl-6-carboxy-L-lysyl-D-alanyl-D-alanine + ditrans,octacis-undecaprenyl phosphate <-> N-acetylmuramoyl-L-alanyl-D-glutamyl-meso-2,6-diaminopimelyl-D-alanyl-D-alanine-diphosphoundecaprenol + UMP(2-)  (intracellular)
   Genes: FP2_09640 or FP2_25170

12. UDP-N-acetyl-D-glucosamine:undecaprenyl-diphospho-N-acetylmuramoyl-L-alanyl-gamma-D-glutamyl-meso-2,6-diaminopimeloyl-D-alanyl-D-alanine 4-beta-N-acetylglucosaminlytransferase (MNXR55985_i), EC 2.4.1.227
   H(+) + N-acetylmuramoyl-L-alanyl-D-glutamyl-meso-2,6-diaminopimelyl-D-alanyl-D-alanine-diphosphoundecaprenyl-N-acetylglucosamine + UDP <-> N-acetylmuramoyl-L-alanyl-D-glutamyl-meso-2,6-diaminopimelyl-D-alanyl-D-alanine-diphosphoundecaprenol + UDP-N-acetyl-alpha-D-glucosamine(2-)  (intracellular)
   Genes: FP2_25190

13. Phosphoenolpyruvate:UDP-N-acetyl-D-glucosamine 1-carboxyvinyl-transferase (MNXR55980_i), EC 2.5.1.7
   UDP-N-acetyl-alpha-D-glucosamine(2-) + phosphoenolpyruvate <-> UDP-N-acetyl-3-O-(1-carboxylatovinyl)-alpha-D-glucosamine + phosphate  (intracellular)
   Genes: FP2_01840

14. UDP-N-acetyl-D-glucosamine:N-acetyl-alpha-D-muramyl(oyl-L-Ala-gamma-D-Glu-L-Lys-D-Ala-D-Ala)-diphosphoundecaprenol 4-beta-N-acetylglucosaminlytransferase (MNXR55984_i), EC 2.4.1.227
   H(+) + undecaprenyldiphosphonato-N-acetyl-(N-acetylglucosaminyl)muramoyl-L-alanyl-gamma-D-glutamyl-L-lysyl-D-alanyl-D-alanine + UDP <-> undecaprenyldiphosphonato-N-acetylmuramoyl-L-alanyl-D-gamma-glutamyl-L-lysyl-D-alanyl-D-alanine + UDP-N-acetyl-alpha-D-glucosamine(2-)  (intracellular)
   Genes: FP2_25190